Organism: Saccharomyces cerevisiae
Category: Metabolite Pathway / Metabolic

Summary
The biosynthesis of cardiolipin (CL) begins in the endoplasmic reticulum. Glycerone phosphate interacts with an NADPH resulting in the release of NADP and glycerol 3-phosphate. Glycerol 3-phosphate reacts with glycerol-3-phosphate O-acyltransferase resulting in the release of 1-acyl-sn-glycerol 3-phosphate (lysophosphatidic acid or LysoPA). The resulting compound reacts with an acyl-CoA via lysophosphatidate acyltransferase, resulting in the release of a phosphatidic acid (PA or 1,2-diacyl-sn-glycerol 3-phosphate). Phosphatidic acid is transported to the mitochondrial outer membrane. Once in, it gets transported into the mitochondrial inner membrane. The phosphatidic acid reacts with cytidine triphosphate through a phosphatidate cytidyltransferase resulting in the release of a CDP-diacylglycerol (CDP-DG). The resulting compound reacts with a glycerol 3-phosphate through a CDP-diacylglycerol-glycerol-3-phosphate 3-phosphatidyltransferase resulting in the release of cytidine monophosphate and phosphatidylglycerophosphate (PGP). PGP reacts with phosphatidylglycerophosphatase GEP4 resulting in the release of phosphatidylglycerol (PG). PG reacts with a CDP-DG through a cardiolipin synthase resulting in the release of CL and cytidine monophosphate. Cardiolipin remodelling begins with the removal of an acyl chain to form 1-monolysocardiolipin (1-MLCL) via the lipase Cld1p. This is followed by the enzyme Taz1p transferring an acyl chain from a phospholipid (e.g. phosphatidylcholine) to reform cardiolipin.

Steps
1. Hydrogen Ion + Glycerone phosphate + NADPH => NADP + Glycerol 3-phosphate
2. (2E)-Hexadecenoyl-CoA + Glycerol 3-phosphate => Coenzyme A + 1-palmitoylglycerol 3-phosphate; catalysed by Glycerol-3-phosphate O-acyltransferase (GPT2, SCT1)
3. Palmityl-CoA + 1-palmitoylglycerol 3-phosphate => Coenzyme A + PA(12:0/14:1(11Z)); catalysed by oleoyl-CoA: lysophosphatidate acyltransferase (LOA1, ALE1, TGL4, SLC1, TGL5)
4. Transport: PA(12:0/14:1(11Z)) [Endoplasmic Reticulum] => PA(12:0/14:1(11Z)) [Mitochondrial Outer Membrane]; transporter: ERMES COMPLEX (MMM1, MDM12, MDM10, MDM34)
5. Transport: PA(12:0/14:1(11Z)) [Mitochondrial Outer Membrane] => PA(12:0/14:1(11Z)) [Inner Membrane]; transporter: Ups1/Mdm35p heterodimer (UPS1, MDM35)
6. PA(12:0/14:1(11Z)) + Cytidine triphosphate + Hydrogen Ion => CDP-DG(12:0/14:1(11Z)) + Pyrophosphate; catalysed by Phosphatidate cytidylyltransferase (CDS1, TAM41); EC 2.7.7.41
7. CDP-DG(12:0/14:1(11Z)) + Glycerol 3-phosphate => Cytidine monophosphate + PGP(16:0/16:0) + Hydrogen Ion; catalysed by CDP-diacylglycerol--glycerol-3-phosphate 3-phosphatidyltransferase (PGS1); EC 2.7.8.5
8. Water + PGP(16:0/16:0) => PG(16:0/16:0) + Phosphate; catalysed by Phosphatidylglycerophosphatase GEP4, mitochondrial (GEP4); EC 3.1.3.27
9. PG(16:0/16:0) + CDP-DG(16:1(11Z)/24:1(9Z)) => Cytidine monophosphate + Hydrogen Ion + CL(12:0/14:1(11Z)/16:1(11Z)/24:1(9Z)); catalysed by Cardiolipin synthase (CMP-forming) (CRD1); EC 2.7.8.41
10. CL(12:0/14:1(11Z)/16:1(11Z)/24:1(9Z)) => CL(12:0/14:1(11Z)/16:1(11Z)/24:1(9Z)) (the change is not specified)
11. CL(12:0/14:1(11Z)/16:1(11Z)/24:1(9Z)) => 1-MLCL(0:0/16:0/16:0/16:0); catalysed by lipase Cldp1 (CENPK1137D_3078)
12. 1-MLCL(0:0/16:0/16:0/16:0) => 2-MLCL(16:0/16:0/16:0/0:0)
13. 2-MLCL(16:0/16:0/16:0/0:0) => 2-MLCL(16:0/16:0/16:0/0:0) (the change is not specified)
14. 2-MLCL(16:0/16:0/16:0/0:0) => CL(12:0/14:1(11Z)/16:1(11Z)/24:1(9Z)); catalysed by transacylase Taz1p (CENPK1137D_1833)

Proteins
Glycerol-3-phosphate O-acyltransferase 2 (GPT2, P36148); Glycerol-3-phosphate O-acyltransferase 1 (SCT1, P32784); acyl-CoA:lyso-phospholipid acyltransferase (ALE1, Q08548); Probable 1-acyl-sn-glycerol-3-phosphate acyltransferase (SLC1, P33333); Lipase 4 (TGL4, P36165); Lysophosphatidic acid:oleoyl-CoA acyltransferase 1 (LOA1, Q06508); Lipase 5 (TGL5, Q12043); CDP-diacylglycerol--glycerol-3-phosphate 3-phosphatidyltransferase (PGS1, P25578); Phosphatidate cytidylyltransferase, mitochondrial (TAM41, P53230); Phosphatidylglycerophosphatase GEP4, mitochondrial (GEP4, P38812); Protein UPS1, mitochondrial (UPS1, Q05776); Mitochondrial distribution and morphology protein 34 (MDM34, P53083); Phosphatidate cytidylyltransferase (CDS1, P38221); Mitochondrial distribution and morphology protein 35 (MDM35, O60200); Maintenance of mitochondrial morphology protein 1 (MMM1, P41800); Mitochondrial distribution and morphology protein 10 (MDM10, P18409); Mitochondrial distribution and morphology protein 12 (MDM12, Q92328); Cardiolipin synthase (CMP-forming) (CRD1, Q07560); lipase Cldp1 (CENPK1137D_3078, N1P9W4); transacylase Taz1p (CENPK1137D_1833, N1NWI7)

Metabolites
(2E)-Hexadecenoyl-CoA; 1-MLCL(0:0/16:0/16:0/16:0); 1-palmitoylglycerol 3-phosphate; 2-MLCL(16:0/16:0/16:0/0:0); CDP-DG(12:0/14:1(11Z)); CDP-DG(16:1(11Z)/24:1(9Z)); CL(12:0/14:1(11Z)/16:1(11Z)/24:1(9Z)); Coenzyme A; Cytidine monophosphate; Cytidine triphosphate; Glycerol 3-phosphate; Glycerone phosphate; Hydrogen Ion; NADP; NADPH; PA(12:0/14:1(11Z)); PG(16:0/16:0); PGP(16:0/16:0); Palmityl-CoA; Phosphate; Pyrophosphate; Water

References
PMID 8196651, PMID 7961476, PMID 15210723, PMID 7476212, PMID 8789261, PMID 9169874, PMID 11544256, PMID 8196765, PMID 24374639, PMID 7608137, PMID 1332308, PMID 8972579, PMID 8203164

Pathway: Cardiolipin Biosynthesis CL(12:0/14:1(11Z)/16:1(11Z)/24:1(9Z)) (SMP0005649, PW006447)